One subsystem of AGORA2 Staphylococcus aureus M1451, a genome-scale metabolic model of Staphylococcus aureus M1451, version 2.01: 6 reactions and 6 genes.

1. D-Fructose 1-Phosphate D-Glyceraldehyde-3-Phosphate-Lyase, EC 4.1.2.13
   D-Fructose 1-phosphate ⇌ Dihydroxyacetone phosphate + D-Glyceraldehyde  (cytosol)
   Genes: U97_RS14495

2. Hexokinase (D-Mannose:ATP), EC 2.7.1.1, 2.7.1.7
   ATP + D-Mannose → ADP + H+ + D-Mannose 6-phosphate  (cytosol)

3. Mannose-6-Phosphate Isomerase, EC 5.3.1.8
   D-Mannose 6-phosphate ⇌ D-Fructose 6-phosphate  (cytosol)
   Genes: U97_RS17030 or U97_RS14585

4. mannitol-1-phosphate 5-dehydrogenase, EC 1.1.1.17
   D-Mannitol 1-phosphate + NAD+ ⇌ D-Fructose 6-phosphate + H+ + NADH  (cytosol)
   Genes: U97_RS14640

5. Phosphomannomutase, EC 5.4.2.8
   D-Mannose 1-phosphate ⇌ D-Mannose 6-phosphate  (cytosol)
   Genes: U97_RS16280

6. Hexokinase (D-Fructose:ATP), EC 2.7.1.1, 2.7.1.4
   ATP + D-Fructose → ADP + D-Fructose 6-phosphate + H+  (cytosol)
   Genes: U97_RS14045

Genes: U97_RS14495, U97_RS14045, U97_RS14640, U97_RS17030, U97_RS14585, U97_RS16280

Subsystem: Fructose and mannose metabolism